AGORA2 Klebsiella pneumoniae ATCC BAA 2146: O-glycan degradation
Organism: Klebsiella pneumoniae ATCC BAA 2146
5 reactions and 6 genes.
Reactions are grouped by the subsystem they have in other AGORA2 strains.

1. GD1b synthase (GD1BS)
   CMP-N-acetyl-beta-neuraminate(2-) + ganglioside GM1 <=> CMP + GD1b + H+  (cytoplasm)
   Genes: G000_RS24240 or WP_004144656.1

2. GD2 synthase (GD2S)
   N-Acetyl-D-galactosaminyl-1,4-beta-N-acetylneuraminyl-2,3-alpha-D- galactosyl-1,4-beta-D-glucosylceramide + CMP-N-acetyl-beta-neuraminate(2-) <=> CMP + GD2 + H+  (cytoplasm)
   Genes: G000_RS24240 or WP_004144656.1

3. GQ1 synthase (GQ1S)
   CMP-N-acetyl-beta-neuraminate(2-) + GT1a <=> CMP + GQ1 + H+  (cytoplasm)
   Genes: G000_RS24240 or WP_004144656.1

4. GT1b synthase (GT1BS)
   CMP-N-acetyl-beta-neuraminate(2-) + N-acetylneuraminosyl-D-galactosyl-N-acetyl-D-galactosaminyl-(N-acetylneuraminosyl)-D-galactosyl-D-glucosylceramide dianion <=> CMP + GT1b + H+  (cytoplasm)
   Genes: G000_RS24240 or WP_004144656.1

5. Sialidase, Cytosol (Neu2) (NEU23)
   GT1b + H2O => N-acetylneuraminate + GD1b  (cytoplasm)
   Genes: WP_004200480.1 or WP_004151964.1 or G000_RS10475 or G000_RS09635